A KEGG organism pathway
Organism: Acinetobacter sp. NCu2D-2 (Prokaryotes > Bacteria > other Gammaproteobacteria > Acinetobacter)
Derived from the reference map by orthology, which does not show that the pathway is active here.

Reaction sequence 1
Step 1: D-Glucose 1-phosphate => dTDP-glucose. dTTP + D-Glucose 1-phosphate <=> Diphosphate + dTDP-glucose (R02328, EC 2.7.7.24). Catalysed by glucose-1-phosphate thymidylyltransferase: A3K93_12235.
Step 2: dTDP-glucose => dTDP-4-oxo-6-deoxy-D-glucose. dTDP-glucose <=> dTDP-4-oxo-6-deoxy-D-glucose + H2O (R06513, EC 4.2.1.46). Catalysed by dTDP-glucose 4,6-dehydratase: A3K93_12245.
Step 3: dTDP-4-oxo-6-deoxy-D-glucose <=> dTDP-4-dehydro-beta-L-rhamnose (R06514, EC 5.1.3.13). Catalysed by dTDP-4-dehydrorhamnose 3,5-epimerase: A3K93_12230.
Step 4: dTDP-4-dehydro-beta-L-rhamnose => dTDP-L-rhamnose. dTDP-L-rhamnose + NADP+ <=> dTDP-4-dehydro-beta-L-rhamnose + NADPH + H+ (R02777, EC 1.1.1.133). Catalysed by dTDP-4-dehydrorhamnose reductase: A3K93_12240.

Further reactions
  D-Glucose 1-phosphate <=> D-Glucose 6-phosphate (R08639, EC 5.4.2.2). Catalysed by phosphomannomutase / phosphoglucomutase: A3K93_02690.
  1D-myo-Inositol 3-phosphate => myo-Inositol. 1D-myo-Inositol 3-phosphate + H2O <=> myo-Inositol + Orthophosphate (R01187, EC 3.1.3.25). Catalysed by myo-inositol-1(or 4)-monophosphatase: A3K93_10665.

This pathway is Streptomycin biosynthesis - Acinetobacter sp. NCu2D-2.
KEGG pathway aciu00521
Class: Metabolism > Biosynthesis of other secondary metabolites

Modules complete in this genome
  dTDP-L-Rha biosynthesis, Glc-1P => dTDP-L-Rha (M00793)
